pseudo reaction,Strigol biosynthesis in an organism or community that the file does not name
Subsystem of ArabidopsisCoreModel (emilpaulitz/PCM), a genome-scale metabolic model of an organism or community that the file does not name. It holds 1 reaction.

Boundary reactions, chloroplast, leaves the system: (2E,4E,6E)-7-Hydroxy-4-methylhepta-2,4,6-trienal.